# Cardiolipin Biosynthesis CL(18:0/22:6(4Z,7Z,10Z,13Z,16Z,19Z)/22:5(7Z,10Z,13Z,16Z,19Z)/22:5(7Z,10Z,13Z,16Z,19Z)) (SMP0028404, PW029281)

Organism: Homo sapiens
Category: Metabolic

## Description
Cardiolipin (CL) is an important component of the inner mitochondrial membrane where it constitutes about 20% of the total lipid composition. It is essential for the optimal function of numerous enzymes that are involved in mitochondrial energy metabolism. (Wikipedia) Cardiolipin biosynthesis occurs mainly in the mitochondria, but there also exists an alternative synthesis route for CDP-diacylglycerol that takes place in the endoplasmic reticulum. This second route may supplement this pathway. All membrane-localized enzymes are coloured dark green in the image. First, dihydroxyacetone phosphate (or glycerone phosphate) from glycolysis is used by the cytosolic enzyme glycerol-3-phosphate dehydrogenase [NAD(+)] to synthesize sn-glycerol 3-phosphate. Second, the mitochondrial outer membrane enzyme glycerol-3-phosphate acyltransferase esterifies an acyl-group to the sn-1 position of sn-glycerol 3-phosphate to form 1-acyl-sn-glycerol 3-phosphate (lysophosphatidic acid or LPA). Third, the enzyme 1-acyl-sn-glycerol-3-phosphate acyltransferase converts LPA into phosphatidic acid (PA or 1,2-diacyl-sn-glycerol 3-phosphate) by esterifying an acyl-group to the sn-2 position of the glycerol backbone. PA is then transferred to the inner mitochondrial membrane to continue cardiolipin synthesis. Fourth, magnesium-dependent phosphatidate cytidylyltransferase catalyzes the conversion of PA into CDP-diacylglycerol. Fifth, CDP-diacylglycerol--glycerol-3-phosphate 3-phosphatidyltransferase synthesizes phosphatidylglycerophosphate (PGP). Sixth, phosphatidylglycerophosphatase and protein-tyrosine phosphatase dephosphorylates PGP to form phosphatidylglycerol (PG). Last, cardiolipin synthase catalyzes the synthesis of cardiolipin by transferring a phosphatidyl group from a second CDP-diacylglycerol to PG. It requires a divalent metal cation cofactor.

## Steps
1. NADH + Dihydroxyacetone phosphate + Hydrogen Ion => NAD + Glycerol 3-phosphate; catalysed by Glycerol-3-phosphate dehydrogenase [NAD(+)], cytoplasmic (GPD1)
2. Stearoyl-CoA + Glycerol 3-phosphate => Coenzyme A + LPA(18:0/0:0); catalysed by Glycerol-3-phosphate acyltransferase 1, mitochondrial (GPAM)
3. Docosahexaenoyl-CoA + LPA(18:0/0:0) => Coenzyme A + PA(18:0/22:6(4Z,7Z,10Z,13Z,16Z,19Z)); catalysed by 1-acyl-sn-glycerol-3-phosphate acyltransferase epsilon (AGPAT5)
4. Cytidine triphosphate + PA(18:0/22:6(4Z,7Z,10Z,13Z,16Z,19Z)) => CDP-DG(18:0/22:6(4Z,7Z,10Z,13Z,16Z,19Z)) + Pyrophosphate; catalysed by Phosphatidate cytidylyltransferase 2 (CDS2); EC 2.7.7.41
5. CDP-DG(18:0/22:6(4Z,7Z,10Z,13Z,16Z,19Z)) + Glycerol 3-phosphate => Cytidine monophosphate + PGP(18:0/22:6(4Z,7Z,10Z,13Z,16Z,19Z)); catalysed by CDP-diacylglycerol--glycerol-3-phosphate 3-phosphatidyltransferase, mitochondrial (PGS1); EC 2.7.8.5
6. Water + PGP(18:0/22:6(4Z,7Z,10Z,13Z,16Z,19Z)) => PG(18:0/22:6(4Z,7Z,10Z,13Z,16Z,19Z)) + Phosphate; catalysed by Phosphatidylglycerophosphatase and protein-tyrosine phosphatase 1 (PTPMT1)
7. PG(18:0/22:6(4Z,7Z,10Z,13Z,16Z,19Z)) + CDP-DG(22:5(7Z,10Z,13Z,16Z,19Z)/22:5(7Z,10Z,13Z,16Z,19Z)) => Cytidine monophosphate + CL(18:0/22:6(4Z,7Z,10Z,13Z,16Z,19Z)/22:5(7Z,10Z,13Z,16Z,19Z)/22:5(7Z,10Z,13Z,16Z,19Z)); catalysed by Cardiolipin synthase (CRLS1)

## Linked pathways
Glycolysis via Dihydroxyacetone phosphate

## Proteins
Phosphatidate cytidylyltransferase 2 (CDS2, O95674); Cardiolipin synthase (CRLS1, Q9UJA2); CDP-diacylglycerol--glycerol-3-phosphate 3-phosphatidyltransferase, mitochondrial (PGS1, Q32NB8); Glycerol-3-phosphate acyltransferase 1, mitochondrial (GPAM, Q9HCL2); Glycerol-3-phosphate dehydrogenase [NAD(+)], cytoplasmic (GPD1, P21695); Phosphatidylglycerophosphatase and protein-tyrosine phosphatase 1 (PTPMT1, Q8WUK0); 1-acyl-sn-glycerol-3-phosphate acyltransferase epsilon (AGPAT5, Q9NUQ2)

## Metabolites
CDP-DG(18:0/22:6(4Z,7Z,10Z,13Z,16Z,19Z)); CDP-DG(22:5(7Z,10Z,13Z,16Z,19Z)/22:5(7Z,10Z,13Z,16Z,19Z)); CL(18:0/22:6(4Z,7Z,10Z,13Z,16Z,19Z)/22:5(7Z,10Z,13Z,16Z,19Z)/22:5(7Z,10Z,13Z,16Z,19Z)); Coenzyme A; Cytidine monophosphate; Cytidine triphosphate; Dihydroxyacetone phosphate; Docosahexaenoyl-CoA; Glycerol 3-phosphate; Hydrogen Ion; LPA(18:0/0:0); NAD; NADH; PA(18:0/22:6(4Z,7Z,10Z,13Z,16Z,19Z)); PG(18:0/22:6(4Z,7Z,10Z,13Z,16Z,19Z)); PGP(18:0/22:6(4Z,7Z,10Z,13Z,16Z,19Z)); Phosphate; Pyrophosphate; Stearoyl-CoA; Water

## References
PMID 16678169, PMID 21173190, PMID 22409430, PMID 18238778, PMID 16460752, PMID 24549054, PMID 7772607, PMID 14702039, PMID 17974005